One subsystem of SRR9220455.asm1 (Gibbons-Lab/2021_microbiome_course_data), a genome-scale metabolic model of an organism or community that the file does not name: 22 reactions and 28 genes.
The model file names no subsystems; reactions are grouped by the subsystem or pathway that their identifiers have in BiGG, VMH, KEGG or MetaCyc, so a group may be only a fragment of its pathway.

1. Alkaline phosphatase (Dihydroneopterin)
   2-Amino-4-hydroxy-6-(erythro-1,2,3-trihydroxypropyl)dihydropteridine triphosphate + 3 H2O => Dihydroneopterin + 2 H+ + 3 Phosphate  (cytosol)
   Genes: k141_122_166

2. GTP cyclohydrolase II
   GTP + 3 H2O => 2 5 Diamino 6 hydroxy 4 5 phosphoribosylamino pyrimidine + Formate + 2 H+ + Diphosphate  (cytosol)
   Genes: k141_65_79

3. ATP:GTP 3'-diphosphotransferase, EC 2.7.6.5
   ATP + GTP => AMP + Guanosine 3'-diphosphate 5'-triphosphate + H+  (cytosol)
   Genes: k141_95_18
   Rhea 22088, 22089; KEGG R00429; MetaNetX MNXR100457

4. Hydroxymethylpyrimidine kinase (ATP)
   4-Amino-5-hydroxymethyl-2-methylpyrimidine + ATP => 4-Amino-2-methyl-5-phosphomethylpyrimidine + ADP + H+  (cytosol)
   Genes: k141_17_151

5. 6-hydroxymethyl-dihydropterin pyrophosphokinase
   6-hydroxymethyl dihydropterin + ATP => 6-hydroxymethyl-dihydropterin pyrophosphate + AMP + H+  (cytosol)
   Genes: k141_89_314

6. Lipoate-ATP adenylate transferase
   ATP + H+ + Lipoate => Lipoyl-AMP + Diphosphate  (cytosol)
   Genes: k141_89_157

7. Nicotinamide ribonucleotide phosphohydrolase
   H2O + NMN => Phosphate + N Ribosylnicotinamide  (cytosol)
   Genes: k141_36_75

8. Purine-nucleoside phosphorylase
   Phosphate + N Ribosylnicotinamide <=> Nicotinamide + Alpha-D-Ribose 1-phosphate + H+  (cytosol)
   Genes: k141_89_155

9. Nucleotide phosphatase
   Nicotinate D-ribonucleoside + Phosphate <=> Nicotinate + Alpha-D-Ribose 1-phosphate + H+  (cytosol)
   Genes: k141_89_155

10. Pantothenate synthase
   Beta-Alanine + ATP + (R)-Pantoate => AMP + (R)-Pantothenate + Diphosphate + H+  (cytosol)
   Genes: k141_89_306

11. Phosphopantothenate-cysteine ligase
   D-4'-Phosphopantothenate + CTP + L-Cysteine => N-((R)-4-Phosphopantothenoyl)-L-cysteine + CMP + Diphosphate + H+  (cytosol)
   Genes: k141_95_49

12. Pyridoxal kinase
   ATP + Pyridoxal => ADP + Pyridoxal 5'-phosphate + H+  (cytosol)
   Genes: k141_17_151

13. Riboflavin synthase
   4-(1-D-Ribitylamino)-5-aminouracil + 3,4-dihydroxy-2-butanone 4-phosphate => 6,7-Dimethyl-8-(1-D-ribityl)lumazine + 2 H2O + Phosphate  (cytosol)
   Genes: k141_122_134

14. Staphyloferrin A Mediated Iron Acquisition
   Fe2+ + Staphyloferrin A <=> Iron bound extracellular staphyloferrin A  (extracellular space)
   Genes: k141_27_7 and k141_27_9 and k141_65_97

15. Staphyloferrin B Mediated Iron Acquisition
   Fe2+ + Staphyloferrin B <=> Iron bound extracellular staphyloferrin B  (extracellular space)
   Genes: k141_27_7 and k141_27_9 and k141_65_97

16. Superoxide dismutase
   2 Superoxide anion + 2 H+ => Hydrogen peroxide + O2  (cytosol)
   Genes: k141_36_39

17. Hydrogen peroxide reductase (thioredoxin), EC 1.11.1.15, 1.11.1.16
   Hydrogen peroxide + Reduced thioredoxin => 2 H2O + Oxidized thioredoxin  (cytosol)
   Genes: k141_27_26 or k141_28_259 or k141_29_17 or (k141_102_214 and k141_113_6) or (k141_102_214 and k141_122_48) or (k141_102_214 and k141_29_17) or (k141_27_26 and k141_29_17) or (k141_113_6 and k141_27_26 and k141_27_27) or (k141_27_26 and k141_27_27 and k141_29_17)
   MetaNetX MNXR104815

18. Thiazole phosphate synthesis
   ATP + L-Cysteine + 1-deoxy-D-xylulose 5-phosphate + L-Tyrosine => 4-Hydroxy-benzyl alcohol + 4-Methyl-5-(2-phosphoethyl)-thiazole + L-Alanine + AMP + CO2 + H2O + Diphosphate + H+  (cytosol)
   Genes: k141_102_268

19. Uroporphyrinogen methyltransferase
   2 S-Adenosyl-L-methionine + Uroporphyrinogen III => 2 S-Adenosyl-L-homocysteine + Dihydrosirohydrochlorin + H+  (cytosol)
   Genes: k141_34_165

20. Glycine-cleavage complex
   GcvH N6-(lipoyl)lysine + Glycine + H+ => CO2 + S-Aminomethyldihydrolipoylprotein (gcvH)  (cytosol)
   Genes: k141_65_252 and k141_65_253

21. Glycine cleavage complex
   S-Aminomethyldihydrolipoylprotein (gcvH) + 5,6,7,8-Tetrahydrofolate => Dihydrolipolprotein (gcvH) + 5,10-Methylenetetrahydrofolate + Ammonium  (cytosol)
   Genes: k141_65_251 and k141_65_252

22. Glycine-cleavage complex
   Dihydrolipolprotein (gcvH) + NAD+ <=> GcvH N6-(lipoyl)lysine + H+ + NADH  (cytosol)
   Genes: k141_65_252 and k141_89_288

Subsystem: Cofactor and Prosthetic Group Metabolism